One subsystem of Path2Models BMID000000141022, a genome-scale metabolic model of Oenococcus oeni (strain ATCC BAA-331 / PSU-1): 2 reactions and 2 genes.
The model assigns no subsystems; reactions are grouped by the KEGG pathway of their KEGG reaction, so a group may be only a fragment of its pathway. Arrows are two-way because the pipeline did not curate directions.

1. retinol:NAD+ oxidoreductase, EC 1.1.1.1, 1.1.1.105
   H(+) + NADH(2-) + retinal <=> all-trans-retinol + NAD(+)  (intracellular)
   Genes: OEOE_0527 or OEOE_1330

2. retinol: NADP+ oxidoreductase, EC 1.1.1.-, 1.1.1.105, 1.1.1.300
   H(+) + retinal + NADPH <=> all-trans-retinol + NADP(+)  (intracellular)
   Genes: OEOE_0527 or OEOE_1330

Subsystem: Retinol metabolism